Pathway: Butanoate metabolism - Serratia sp. HRI
KEGG pathway serh00650
Organism: Serratia sp. HRI (Prokaryotes > Bacteria > Enterobacteria > Serratia)
The steps and any description are KEGG's general ones. This genome's genes are matched to them by orthology.
Only part of this genome's gene assignments is listed here.
Class: Metabolism > Carbohydrate metabolism

GABA (gamma-Aminobutyrate) shunt (module M00027, partly present):
1) L-Glutamate => 4-Aminobutanoate. Reaction R00261.
2) 4-Aminobutanoate <=> Succinate semialdehyde. 4-Aminobutanoate + 2-Oxoglutarate <=> Succinate semialdehyde + L-Glutamate (R01648, EC 2.6.1.19). Catalysed by 4-aminobutyrate aminotransferase: GF111_16085; 4-aminobutyrate aminotransferase / (S)-3-amino-2-methylpropionate transaminase / 5-aminovalerate transaminase: GF111_07215.
3) Succinate semialdehyde => Succinate. Succinate semialdehyde + NAD+ + H2O <=> Succinate + NADH + H+ (R00713, EC 1.2.1.16). Catalysed by succinate-semialdehyde dehydrogenase / glutarate-semialdehyde dehydrogenase: GF111_16090, GF111_17115, gabD (GF111_22400), GF111_25960. Alternatively: Succinate semialdehyde + NADP+ + H2O <=> Succinate + NADPH + H+ (R00714, EC 1.2.1.16, 1.2.1.79). Catalysed by succinate-semialdehyde dehydrogenase / glutarate-semialdehyde dehydrogenase: GF111_16090, GF111_17115, gabD, GF111_25960.

Further reactions:
Acetyl-CoA <=> Acetoacetyl-CoA. 2 Acetyl-CoA <=> CoA + Acetoacetyl-CoA (R00238, EC 2.3.1.9). Catalysed by acetyl-CoA C-acetyltransferase: GF111_10150.
Acetoacetate <=> (R)-3-Hydroxybutanoate. (R)-3-Hydroxybutanoate + NAD+ <=> Acetoacetate + NADH + H+ (R01361, EC 1.1.1.30). Catalysed by 3-hydroxybutyrate dehydrogenase: GF111_10135.
Acetoacetate <=> Acetoacetyl-CoA. Succinyl-CoA + Acetoacetate <=> Succinate + Acetoacetyl-CoA (R00410, EC 2.8.3.5). Catalysed by 3-oxoacid CoA-transferase subunit A: GF111_10160; 3-oxoacid CoA-transferase subunit B: GF111_10155.
Succinate <=> Fumarate. Quinone + Succinate <=> Hydroquinone + Fumarate (R02164, EC 1.3.5.1). Catalysed by succinate dehydrogenase flavoprotein subunit: sdhA (GF111_06380); succinate dehydrogenase iron-sulfur subunit: GF111_06375; succinate dehydrogenase cytochrome b subunit: sdhC (GF111_06390); succinate dehydrogenase membrane anchor subunit: sdhD (GF111_06385); succinate dehydrogenase flavoprotein subunit: frdA (GF111_11210); succinate dehydrogenase iron-sulfur subunit: GF111_11215; succinate dehydrogenase subunit C: frdC (GF111_11220); succinate dehydrogenase subunit D: frdD (GF111_11225).
(R)-Malate <=> Pyruvate. (R)-Malate + NAD+ <=> Pyruvate + CO2 + NADH + H+ (R00215, EC 1.1.1.83). Catalysed by tartrate dehydrogenase/decarboxylase / D-malate dehydrogenase: GF111_17130.
Pyruvate => Acetyl-CoA. Acetyl-CoA + Formate <=> CoA + Pyruvate (R00212, EC 2.3.1.54). Catalysed by formate C-acetyltransferase: pflB (GF111_03905).
Pyruvate => (S)-2-Acetolactate. (S)-2-Acetolactate + CO2 <=> 2 Pyruvate (R00226, EC 2.2.1.6). Catalysed by acetolactate synthase I/II/III large subunit: ilvI (GF111_09330), ilvB (GF111_09405), ilvG (GF111_13735), GF111_17050, alsS (GF111_19890); acetolactate synthase I/III small subunit: ilvN (GF111_09325), ilvN (GF111_09410); acetolactate synthase II small subunit: ilvM (GF111_13740).
(S)-2-Acetolactate => (R)-Acetoin. (S)-2-Acetolactate <=> (R)-Acetoin + CO2 (R02948, EC 4.1.1.5). Catalysed by acetolactate decarboxylase: budA (GF111_19885).
Diacetyl => (S)-Acetoin. Diacetyl + NADH + H+ <=> (S)-Acetoin + NAD+ (R09078, EC 1.1.1.304). Catalysed by meso-butanediol dehydrogenase / (S,S)-butanediol dehydrogenase / diacetyl reductase: GF111_02020.
(S)-Acetoin <=> (S,S)-Butane-2,3-diol. (S,S)-Butane-2,3-diol + NAD+ <=> (S)-Acetoin + NADH + H+ (R03707, EC 1.1.1.76). Catalysed by meso-butanediol dehydrogenase / (S,S)-butanediol dehydrogenase / diacetyl reductase: GF111_02020.
Pyruvate => Acetyl-CoA. 2 Reduced ferredoxin + Acetyl-CoA + CO2 + 2 H+ <=> 2 Oxidized ferredoxin + Pyruvate + CoA (R01196, EC 1.2.7.1). Catalysed by pyruvate-ferredoxin/flavodoxin oxidoreductase: nifJ (GF111_25535).
Butanal => Butanoyl-CoA. Butanal + CoA + NAD+ <=> Butanoyl-CoA + NADH + H+ (R01172, EC 1.2.1.10). Catalysed by acetaldehyde dehydrogenase / alcohol dehydrogenase: adhE (GF111_24715).
Crotonoyl-CoA => Butanoyl-CoA. Butanoyl-CoA + NAD+ <=> Crotonoyl-CoA + NADH + H+ (R01171, EC 1.3.1.44). Catalysed by enoyl-[acyl-carrier protein] reductase / trans-2-enoyl-CoA reductase (NAD+): GF111_02680.
Crotonoyl-CoA <=> (S)-3-Hydroxybutanoyl-CoA. (S)-3-Hydroxybutanoyl-CoA <=> Crotonoyl-CoA + H2O (R03026, EC 4.2.1.17). Catalysed by enoyl-CoA hydratase: GF111_22490; 3-hydroxyacyl-CoA dehydrogenase / enoyl-CoA hydratase / 3-hydroxybutyryl-CoA epimerase: fadJ (GF111_20280); 3-hydroxyacyl-CoA dehydrogenase / enoyl-CoA hydratase / 3-hydroxybutyryl-CoA epimerase / enoyl-CoA isomerase: fadB (GF111_11675).
(S)-3-Hydroxybutanoyl-CoA <=> Acetoacetyl-CoA. (S)-3-Hydroxybutanoyl-CoA + NAD+ <=> Acetoacetyl-CoA + NADH + H+ (R01975, EC 1.1.1.35). Catalysed by 3-hydroxyacyl-CoA dehydrogenase / enoyl-CoA hydratase / 3-hydroxybutyryl-CoA epimerase: fadJ; 3-hydroxyacyl-CoA dehydrogenase / enoyl-CoA hydratase / 3-hydroxybutyryl-CoA epimerase / enoyl-CoA isomerase: fadB.
(S)-3-Hydroxybutanoyl-CoA <=> Acetoacetyl-CoA. (S)-3-Hydroxybutanoyl-CoA + NADP+ <=> Acetoacetyl-CoA + NADPH + H+ (R01976, EC 1.1.1.157). Catalysed by 3-hydroxybutyryl-CoA dehydrogenase: GF111_03425, GF111_10145, GF111_22480.
(S)-3-Hydroxybutanoyl-CoA <=> (R)-3-Hydroxybutanoyl-CoA (R03276, EC 5.1.2.3). Catalysed by 3-hydroxyacyl-CoA dehydrogenase / enoyl-CoA hydratase / 3-hydroxybutyryl-CoA epimerase: fadJ; 3-hydroxyacyl-CoA dehydrogenase / enoyl-CoA hydratase / 3-hydroxybutyryl-CoA epimerase / enoyl-CoA isomerase: fadB.
Maleic acid <=> Fumarate (R01087, EC 5.2.1.1). Catalysed by maleate isomerase: GF111_00780.
meso-2,3-Butanediol <=> (R)-Acetoin. meso-2,3-Butanediol + NAD+ <=> (R)-Acetoin + NADH + H+ (R10505, EC 1.1.1.-). Catalysed by meso-butanediol dehydrogenase / (S,S)-butanediol dehydrogenase / diacetyl reductase: GF111_02020.
